One subsystem of 1717.498 (emmamglass/PATHGENN), a genome-scale metabolic model of Corynebacterium diphtheriae: 18 reactions and 20 genes.
The model file names no subsystems; reactions are grouped by the subsystem or pathway that their identifiers have in BiGG, VMH, KEGG or MetaCyc, so a group may be only a fragment of its pathway.
Gene identifiers with a prefix, such as avc:NCTC10951_01568, appear to be sequence matches in KEGG and can belong to other species.

reaction | equation | compartment | EC | gene rule | PMID
L-Alanine:NAD+ oxidoreductase (deaminating) | H2O + NAD + L-Alanine ⇌ NADH + NH3 + Pyruvate + H+ | cytosol | 1.4.1.1 | avc:NCTC10951_01568 | -
ALT | 2-Oxoglutarate + L-Alanine ⇌ Pyruvate + L-Glutamate | cytosol | 2.6.1.2 | cdi:DIP2136 | -
Glutamate-Ammonia Ligase | ATP + NH3 + L-Glutamate → ADP + Phosphate + L-Glutamine + H+ | cytosol | 6.3.1.2 | cdp:CD241_1579 or cdh:CDB402_1560 | -
AS | H2O + ATP + L-Aspartate + L-Glutamine → L-Asparagine + PPi + AMP + L-Glutamate + 2 H+ | cytosol | 6.3.5.4 | cdi:DIP1630 | -
Glutamate Dehydrogenase 2 | H2O + NADP + L-Glutamate ⇌ NADPH + NH3 + 2-Oxoglutarate + H+ | cytosol | 1.4.1.3, 1.4.1.4 | cdr:CDHC03_1460 or bsia:CWD84_11685 | -
GOGAT | NADP + 2 L-Glutamate ⇌ NADPH + 2-Oxoglutarate + L-Glutamine + H+ | cytosol | 1.4.1.13 | bsia:CWD84_11685 | -
2-Oxoglutaramate amidohydrolase | 2-Oxoglutaramate + H2O ⇌ NH3 + 2-Oxoglutarate | cytosol | 3.5.1.-, 3.5.1.111, 3.5.1.3 | pbv:AR543_16235 | -
GLUN | H2O + L-Glutamine → NH3 + L-Glutamate | cytosol | 3.5.1.2, 3.5.1.38, 6.3.5.4 | cdi:DIP1331 or haxi:HAALTHF_04080n or cdi:DIP1332 | -
Glucosamine--Fructose-6-Phosphate Aminotransferase (Isomerizing) | L-Glutamine + D-fructose-6-phosphate ⇌ L-Glutamate + D-Glucosamine phosphate | cytosol | 2.6.1.16 | cdh:CDB402_1591 | -
(S)-1-Pyrroline-5-Carboxylate:Nad+ Oxidoreductase | 1-Pyrroline-5-carboxylate + 2 H2O + NAD ⇌ NADH + L-Glutamate + H+ | cytosol | 1.5.1.12 | - | -
ASNN | H2O + L-Asparagine → NH3 + L-Aspartate | cytosol | 3.5.1.1, 3.5.1.38 | cdb:CDBH8_1574 or cdr:CDHC03_0418 | -
L-ASPARTATE-OXIDASE-RXN | H2O + O2 + L-Aspartate → Oxaloacetate + NH3 + H2O2 | cytosol | 1.4.3.16, 1.4.3.2 | cdip:ERS451417_02280 | -
2-Oxosuccinamate amidohydrolase | 2-Oxosuccinamate + H2O ⇌ NH3 + Oxaloacetate | cytosol | 3.5.1.-, 3.5.1.3 | pbv:AR543_16235 | -
L-Aspartate ammonia-lyase | L-Aspartate ⇌ NH3 + Fumarate | cytosol | 3.5.1.38, 4.3.1.1 | cdi:DIP1254 | -
2-(Nomega-L-arginino)succinate arginine-lyase (fumarate-forming) | L-Argininosuccinate ⇌ L-Arginine + Fumarate | cytosol | 4.3.2.1 | cdi:DIP1174 | -
ARGSS | Citrulline + ATP + L-Aspartate → L-Argininosuccinate + PPi + AMP + 2 H+ | cytosol | 6.3.4.5 | cdi:DIP1173 | -
Succinate-Semialdehyde Dehydrogenase (Nad(P)+) | 4-Oxobutanoate + H2O + NADP ⇌ NADPH + Succinate + 2 H+ | cytosol | 1.2.1.16, 1.2.1.79 | cdi:DIP2331 or cdp:CD241_0747 | -
Succinate-semialdehyde dehydrogenase | H2O + NAD + 4-Oxobutanoate ⇌ NADH + Succinate + 2 H+ | cytosol | 1.2.1.16, 1.2.1.24 | cdi:DIP2331 or cdp:CD241_0747 | -

Subsystem: Alanine, aspartate and glutamate metabolism